Gut microbiome atlas model msp_1525: Valine, leucine and isoleucine degradation
Organism: [Clostridium] hylemonae (metagenomic species pangenome msp_1525)
14 reactions.
The model file names no subsystems; reactions are grouped by the subsystem or pathway that their identifiers have in BiGG, VMH, KEGG or MetaCyc, so a group may be only a fragment of its pathway.

- 2-Oxoglutarate + L-Leucine <-> L-Glutamate + 4MOP in the cytosol. L-Leucine:2-oxoglutarate aminotransferase (EC 2.6.1.42, 2.6.1.6, 2.6.1.67), no gene assigned.
- 2-Oxoglutarate + L-Valine <-> L-Glutamate + 3-Methyl-2-oxobutanoate in the cytosol. L-Valine:2-oxoglutarate aminotransferase (EC 2.6.1.42, 2.6.1.6), no gene assigned.
- 2-Oxoglutarate + L-Isoleucine <-> L-Glutamate + 3MOP in the cytosol. L-Isoleucine:2-oxoglutarate aminotransferase (EC 2.6.1.42), no gene assigned.
- CoA + 3MOP + 2 Oxidizedferredoxin <-> CO2 + H+ + 2-Methylbutyryl-CoA + 2 Reducedferredoxin in the cytosol. (S)-3-methyl-2-oxopentanoate:ferredoxin oxidoreductase(decarboxylating (EC 1.2.7.7), no gene assigned.
- CoA + 3-Methyl-2-oxobutanoate + 2 Oxidizedferredoxin <-> CO2 + H+ + Isobutyryl-CoA + 2 Reducedferredoxin in the cytosol. 3-methyl-2-oxobutanoate:ferredoxin oxidoreductase(decarboxylating (EC 1.2.7.7), no gene assigned.
- CoA + 4MOP + 2 Oxidizedferredoxin <-> CO2 + H+ + Isovaleryl-CoA + 2 Reducedferredoxin in the cytosol. 4-methyl-2-oxopentanoate:ferredoxin oxidoreductase (decarboxylating (EC 1.2.7.7), no gene assigned.
- ATP + Propionyl-CoA + H2CO3 -> ADP + Phosphate + H+ + D-methylmalonyl-CoA in the cytosol. Propanoyl-CoA:carbon-dioxide ligase (ADP-forming) (EC 6.4.1.3), no gene assigned.
- HMG-CoA <-> H2O + 3-Methylglutaconyl-CoA in the cytosol. (S)-3-Hydroxy-3-methylglutaryl-CoA hydro-lyase (EC 4.2.1.18), no gene assigned.
- ATP + H2CO3 + Dimethylacryloyl-CoA <-> ADP + Phosphate + H+ + 3-Methylglutaconyl-CoA in the cytosol. 3-Methylcrotonoyl-CoA:carbon-dioxide ligase (ADP-forming) (EC 6.4.1.4), no gene assigned.
- H2O + NAD + 3-Oxo-2-methylpropanoate -> NADH + 2 H+ + Methylmalonate in the cytosol. (S)-Methylmalonate semialdehyde:NAD+ oxidoreductase (EC 1.2.1.3), no gene assigned.
- 3-Hydroxyisovaleryl-CoA -> H2O + Dimethylacryloyl-CoA in the cytosol. 3-Hydroxyisopentyl-CoA hydro-lyase (EC 4.2.1.17), no gene assigned.
- FADH2 + Dimethylacryloyl-CoA -> FAD + Isovaleryl-CoA in the cytosol. 3-Methylbutanoyl-CoA:(acceptor) 2,3-oxidoreductase (EC 1.3.99.3, 1.3.99.10), no gene assigned.
- 2-methyl-3-hydroxy-butyryl-CoA <-> H2O + Tiglyl-CoA in the cytosol. (2S,3S)-3-Hydroxy-2-methylbutanoyl-CoA hydro-liase (EC 4.2.1.17), no gene assigned.
- H2O + Methacrylyl-CoA <-> (S)-3-Hydroxyisobutyryl-CoA in the cytosol. (S)-3-Hydroxyisobutyryl-CoA hydro-lyase (EC 4.2.1.17), no gene assigned.